One subsystem of Path2Models BMID000000141772, a genome-scale metabolic model of Escherichia coli O45:K1 (strain S88 / ExPEC): 12 reactions and 23 genes.
The model assigns no subsystems; reactions are grouped by the KEGG pathway of their KEGG reaction, so a group may be only a fragment of its pathway. Arrows are two-way because the pipeline did not curate directions.

- 2-oxoglutarate + L-phenylalanine ⇌ keto-phenylpyruvate + L-glutamate in the intracellular. L-Phenylalanine:2-oxoglutarate aminotransferase (EC 2.6.1.1, 2.6.1.24, 2.6.1.42, 2.6.1.5, 2.6.1.57, 2.6.1.58, 2.6.1.60, 2.6.1.7, 2.6.1.9), encoded by ECS88_4533 or ECS88_2120 or ECS88_0956 or MetaCyc_GJWP_957_MONOMER or MetaCyc_GJWP_4506_MONOMER. KEGG R00694.
- H2O + D-phenylalanine zwitterion + an oxidized electron acceptor ⇌ NH4(+) + keto-phenylpyruvate + AH2 in the intracellular. D-phenylalanine:acceptor oxidoreductase (deaminating) (EC 1.4.99.1), encoded by ECS88_1252. KEGG R01374.
- H2O + NAD(+) + L-phenylalanine ⇌ H(+) + NADH(2-) + NH4(+) + keto-phenylpyruvate in the intracellular. L-phenylalanine:NAD+ oxidoreductase (deaminating) (EC 1.4.1.20, 1.4.1.9), encoded by ECS88_0956 or ECS88_2120 or ECS88_4533. KEGG R00688.
- H(+) + NADH(2-) + acetyl-CoA(4-) ⇌ CoA + acetaldehyde + NAD(+) in the intracellular. acetaldehyde:NAD+ oxidoreductase (CoA-acetylating) (EC 1.2.1.10), encoded by ECS88_1308 or ECS88_2634 or MetaCyc_GJWP_1312_MONOMER. KEGG R00228.
- H(+) + NADH(2-) + 3-oxoadipyl-CoA(5-) ⇌ 3-hydroxyadipyl-CoA + NAD(+) in the intracellular. (S)-3-hydroxyacyl-CoA:NAD+ oxidoreductase (EC 1.1.1.157, 1.1.1.35), encoded by ECS88_2488 or ECS88_4294 or MetaCyc_GJWP_2478_MONOMER or MetaCyc_GJWP_4277_MONOMER. KEGG R06941.
- H2O + 2,3-didehydroadipoyl-CoA ⇌ 3-hydroxyadipyl-CoA in the intracellular. (3S)-3-hydroxyacyl-CoA hydro-lyase (EC 4.2.1.17), encoded by ECS88_2488 or ECS88_4294. KEGG R06942.
- H(+) + NADH(2-) + phenylacetaldehyde ⇌ 2-phenylethanol + NAD(+) in the intracellular. Phenylethylalcohol:NAD+ oxidoreductase (EC 1.1.1.1, 1.1.1.90), encoded by MetaCyc_GJWP_351_MONOMER or MetaCyc_GJWP_710_MONOMER or MetaCyc_GJWP_1574_MONOMER or MetaCyc_GJWP_3992_MONOMER or MetaCyc_GJWP_4648_MONOMER. KEGG R02611.
- H2O + dioxygen + L-phenylalanine ⇌ NH4(+) + keto-phenylpyruvate + hydrogen peroxide in the intracellular. L-Phenylalanine:oxygen oxidoreductase (deaminating) (EC 1.4.3.2), encoded by ECS88_0956 or ECS88_2120 or ECS88_4533. KEGG R00689.
- pyruvate + L-phenylalanine ⇌ keto-phenylpyruvate + L-alanine zwitterion in the intracellular. L-phenylalanine:pyruvate aminotransferase (EC 2.6.1.58), encoded by ECS88_0956 or ECS88_2120 or ECS88_4533. KEGG R00692.
- benzoate + glycine ⇌ N-benzoylglycine + H2O in the intracellular. N-Benzoylglycine amidohydrolase (EC 3.5.1.32), encoded by ECS88_4420 or MetaCyc_GJWP_4398_MONOMER. KEGG R01424.
- dioxygen + L-phenylalanine ⇌ CO(2) + 2-phenylacetamide in the intracellular. L-Phenylalanine:oxygen 2-oxidoreductase (decarboxylating) (EC 1.11.1.21, 1.11.1.7), encoded by ECS88_4398. KEGG R00698.
- CoA + 3-oxoadipyl-CoA(5-) ⇌ acetyl-CoA(4-) + succinyl-CoA(5-) in the intracellular. Succinyl-CoA:acetyl-CoA C-acyltransferase (EC 2.3.1.-, 2.3.1.16, 2.3.1.174), encoded by ECS88_2489 or ECS88_4293. KEGG R00829.

Genes: ECS88_4533, ECS88_2120, ECS88_0956, MetaCyc_GJWP_957_MONOMER, MetaCyc_GJWP_4506_MONOMER, ECS88_1252, ECS88_4420, MetaCyc_GJWP_4398_MONOMER, ECS88_4398, ECS88_2489, ECS88_4293, ECS88_1308, ECS88_2634, MetaCyc_GJWP_1312_MONOMER, ECS88_2488, ECS88_4294, MetaCyc_GJWP_2478_MONOMER, MetaCyc_GJWP_4277_MONOMER, MetaCyc_GJWP_351_MONOMER, MetaCyc_GJWP_710_MONOMER, MetaCyc_GJWP_1574_MONOMER, MetaCyc_GJWP_3992_MONOMER, MetaCyc_GJWP_4648_MONOMER

Subsystem: Phenylalanine metabolism